Nitrogen metabolism - Streptomyces sp. CCM_MD2014
KEGG pathway strd00910
Organism: Streptomyces sp. CCM_MD2014 (Prokaryotes > Bacteria > Actinomycetota > Streptomyces)
Projected from a reference pathway through KEGG orthologs, so not all of it need apply to this organism.
Class: Metabolism > Energy metabolism

## Dissimilatory nitrate reduction, nitrate => ammonia (module M00530, complete in this genome)
1) Nitrate => Nitrite. Nitrite + Acceptor + H2O <=> Nitrate + Reduced acceptor (R00798, EC 1.7.99.-). Catalysed by assimilatory nitrate reductase electron transfer subunit: NI25_26590; nitrate reductase / nitrite oxidoreductase, alpha subunit: NI25_14190, NI25_05720; nitrate reductase / nitrite oxidoreductase, beta subunit: narY (NI25_14185), narY (NI25_05725); nitrate reductase gamma subunit: NI25_14175, NI25_05735. Alternatively: Nitrate + Hydroquinone <=> Nitrite + Quinone + H2O (R09497, EC 1.7.5.1). Catalysed by nitrate reductase / nitrite oxidoreductase, alpha subunit: NI25_14190, NI25_05720; nitrate reductase / nitrite oxidoreductase, beta subunit: narY; nitrate reductase gamma subunit: NI25_14175, NI25_05735.
2) Nitrite => Ammonia. Ammonia + 3 NAD+ + 2 H2O <=> Nitrite + 3 NADH + 3 H+ (R00787, EC 1.7.1.15). Catalysed by nitrite reductase (NADH) large subunit: NI25_26585; nitrite reductase (NADH) small subunit: NI25_26580.

## Further reactions
Ammonia => L-Glutamine. ATP + L-Glutamate + Ammonia <=> ADP + Orthophosphate + L-Glutamine (R00253, EC 6.3.1.2). Catalysed by glutamine synthetase: NI25_04400, NI25_27960, NI25_28120, NI25_28185, NI25_31125.
L-Glutamate <=> Ammonia. L-Glutamate + NAD+ + H2O <=> 2-Oxoglutarate + Ammonia + NADH + H+ (R00243, EC 1.4.1.2). Catalysed by glutamate dehydrogenase: NI25_23800.
L-Glutamate <=> Ammonia. L-Glutamate + NADP+ + H2O <=> 2-Oxoglutarate + Ammonia + NADPH + H+ (R00248, EC 1.4.1.13, 1.4.1.4). Catalysed by glutamate dehydrogenase (NADP+): NI25_15490; glutamate synthase (NADPH) large chain: NI25_29035; glutamate synthase (NADPH) small chain: gltD (NI25_29040).
L-Glutamine => L-Glutamate. 2 L-Glutamate + NADP+ <=> L-Glutamine + 2-Oxoglutarate + NADPH + H+ (R00114, EC 1.4.1.13). Catalysed by glutamate synthase (NADPH) large chain: NI25_29035; glutamate synthase (NADPH) small chain: gltD.
CO2 => HCO3-. HCO3- + H+ <=> CO2 + H2O (R10092, EC 4.2.1.1). Catalysed by carbonic anhydrase: NI25_17420, NI25_07380, NI25_09105, NI25_18310, NI25_28710.
2-Nitropropane => Nitrite. Ethylnitronate + Oxygen + Reduced FMN <=> Acetaldehyde + Nitrite + FMN + H2O (R00025, EC 1.13.12.16). Catalysed by nitronate monooxygenase: NI25_26290.

## Other genes on the map
NI25_23970: major facilitator transporter [K02575]

## Modules complete in this genome
Dissimilatory nitrate reduction, nitrate => ammonia (M00530)
